PR_BR_Cellulose (itsamit/BovineGut): beta-Alanine metabolism
Organism: an organism or community that the file does not name
6 reactions and 5 genes.
The model file names no subsystems; reactions are grouped by the subsystem or pathway that their identifiers have in BiGG, VMH, KEGG or MetaCyc, so a group may be only a fragment of its pathway.

1. beta alanyl CoA ammonia lyase acryloyl CoA forming (rxn02182_c0br), EC 4.3.1.6
   beta-Alanyl-CoA <=> Acrylyl-CoA + NH3  (c0br)
   Genes: fig|6666666.1104739.peg.317

2. L aspartate 1 carboxy lyase beta alanine forming (rxn00346_c0br), EC 4.1.1.11, 4.1.1.15
   L-Aspartate + H+ => CO2 + beta-Alanine  (c0br)
   Genes: fig|6666666.1104739.peg.1387

3. beta alanyl CoA ammonia lyase acryloyl CoA forming (rxn02182_c0pr), EC 4.3.1.6
   beta-Alanyl-CoA <=> Acrylyl-CoA + NH3  (c0pr)
   Genes: fig|6666666.670881.peg.2503

4. L aspartate 1 carboxy lyase beta alanine forming (rxn00346_c0pr), EC 4.1.1.11, 4.1.1.15
   L-Aspartate + H+ => CO2 + beta-Alanine  (c0pr)
   Genes: fig|6666666.670881.peg.2568

5. Pantoate beta alanine ligase AMP forming (rxn01791_c0pr), EC 6.3.2.1
   ATP + beta-Alanine + Pantoate => PPi + AMP + 2 H+ + PAN  (c0pr)
   Genes: fig|6666666.670881.peg.2567

6. beta-alanine:2-oxoglutarate aminotransferase (rxn00657_c0pr), EC 2.6.1.19, 2.6.1.55
   2-Oxoglutarate + beta-Alanine <=> L-Glutamate + 3-Oxopropanoate  (c0pr)